One subsystem of Lactobacillus paracasei subsp. paracasei 8700:2 (Tjmoutinho/Lactobacillus), a genome-scale metabolic model of Lacticaseibacillus paracasei subsp. paracasei 8700:2: 6 reactions and 7 genes.
The model file names no subsystems; reactions are grouped by the subsystem or pathway that their identifiers have in BiGG, VMH, KEGG or MetaCyc, so a group may be only a fragment of its pathway.

- H2O + Inositol 1-phosphate -> Phosphate + L-Inositol in the cytosol. 1D-myo-Inositol 1-phosphate phosphohydrolase (EC 3.1.3.25), encoded by 537973_._8_._peg_._193.
- ATP + Inositol 1,3,4,6-tetrakisphosphate <-> ADP + Inositol 1,3,4,5,6-pentakisphosphate in the cytosol. ATP:1D-myo-inositol-1,3,4,6-tetrakisphosphate 5-phosphotransferase (EC 2.7.1.140), encoded by 537973_._8_._peg_._1460 or 537973_._8_._peg_._2338 or 537973_._8_._peg_._2612.
- H2O + Inositol 4-phosphate -> Phosphate + L-Inositol in the cytosol. 1D-myo-Inositol 4-phosphate phosphohydrolase (EC 3.1.3.25), encoded by 537973_._8_._peg_._193.
- 2-Inosose -> H2O + DKDI in the cytosol. 2,4,6/3,5-Pentahydroxycyclohexanone hydro-lyase (EC 4.2.1.44), encoded by 537973_._8_._peg_._1383.
- H2O + DKDI -> H+ + 5-Deoxy glucuronic acid in the cytosol. 3D-(3,5/4)-Trihydroxycyclohexane-1,2-dione acylhydrolase (decyclizing) (EC 3.7.1.-, 3.7.1.22), encoded by 537973_._8_._peg_._1380.
- 5-Deoxy glucuronic acid <-> DKH in the cytosol. 5-Deoxy-glucuranate isomerase (EC 5.3.1.-), encoded by 537973_._8_._peg_._1378.

Subsystem: Inositol phosphate metabolism